# Cardiolipin Biosynthesis CL(18:2(9Z,12Z)/20:5(5Z,8Z,11Z,14Z,17Z)/20:5(5Z,8Z,11Z,14Z,17Z)/20:4(5Z,8Z,11Z,14Z)) (SMP0218448)

Organism: Homo sapiens
Category: Metabolite Pathway / Metabolic

## Description
Cardiolipin (CL) is an important component of the inner mitochondrial membrane where it constitutes about 20% of the total lipid composition. It is essential for the optimal function of numerous enzymes that are involved in mitochondrial energy metabolism (Wikipedia). Cardiolipin biosynthesis occurs mainly in the mitochondria, but there also exists an alternative synthesis route for CDP-diacylglycerol that takes place in the endoplasmic reticulum. This second route may supplement this pathway. All membrane-localized enzymes are coloured dark green in the image. First, dihydroxyacetone phosphate (or glycerone phosphate) from glycolysis is used by the cytosolic enzyme glycerol-3-phosphate dehydrogenase [NAD(+)] to synthesize sn-glycerol 3-phosphate. Second, the mitochondrial outer membrane enzyme glycerol-3-phosphate acyltransferase esterifies an acyl-group to the sn-1 position of sn-glycerol 3-phosphate to form 1-acyl-sn-glycerol 3-phosphate (lysophosphatidic acid or LPA). Third, the enzyme 1-acyl-sn-glycerol-3-phosphate acyltransferase converts LPA into phosphatidic acid (PA or 1,2-diacyl-sn-glycerol 3-phosphate) by esterifying an acyl-group to the sn-2 position of the glycerol backbone. PA is then transferred to the inner mitochondrial membrane to continue cardiolipin synthesis. Fourth, magnesium-dependent phosphatidate cytidylyltransferase catalyzes the conversion of PA into CDP-diacylglycerol. Fifth, CDP-diacylglycerol--glycerol-3-phosphate 3-phosphatidyltransferase synthesizes phosphatidylglycerophosphate (PGP). Sixth, phosphatidylglycerophosphatase and protein-tyrosine phosphatase dephosphorylates PGP to form phosphatidylglycerol (PG). Last, cardiolipin synthase catalyzes the synthesis of cardiolipin by transferring a phosphatidyl group from a second CDP-diacylglycerol to PG. It requires a divalent metal cation cofactor.

## References
PMID 16678169, PMID 21173190, PMID 22409430, PMID 18238778, PMID 16460752, PMID 24549054, PMID 7772607, PMID 14702039, PMID 17974005